Cardiolipin Biosynthesis CL(a-13:0/a-13:0/i-13:0/i-19:0)[rac] (SMP0408000)

Organism: Mus musculus
Category: Metabolite Pathway / Metabolic

Summary
Cardiolipin (CL) is an important component of the inner mitochondrial membrane where it constitutes about 20% of the total lipid composition. It is essential for the optimal function of numerous enzymes that are involved in mitochondrial energy metabolism (Wikipedia). Cardiolipin biosynthesis occurs mainly in the mitochondria, but there also exists an alternative synthesis route for CDP-diacylglycerol that takes place in the endoplasmic reticulum. This second route may supplement this pathway. All membrane-localized enzymes are coloured dark green in the image. First, dihydroxyacetone phosphate (or glycerone phosphate) from glycolysis is used by the cytosolic enzyme glycerol-3-phosphate dehydrogenase [NAD(+)] to synthesize sn-glycerol 3-phosphate. Second, the mitochondrial outer membrane enzyme glycerol-3-phosphate acyltransferase esterifies an acyl-group to the sn-1 position of sn-glycerol 3-phosphate to form 1-acyl-sn-glycerol 3-phosphate (lysophosphatidic acid or LPA). Third, the enzyme 1-acyl-sn-glycerol-3-phosphate acyltransferase converts LPA into phosphatidic acid (PA or 1,2-diacyl-sn-glycerol 3-phosphate) by esterifying an acyl-group to the sn-2 position of the glycerol backbone. PA is then transferred to the inner mitochondrial membrane to continue cardiolipin synthesis. Fourth, magnesium-dependent phosphatidate cytidylyltransferase catalyzes the conversion of PA into CDP-diacylglycerol. Fifth, CDP-diacylglycerol--glycerol-3-phosphate 3-phosphatidyltransferase synthesizes phosphatidylglycerophosphate (PGP). Sixth, phosphatidylglycerophosphatase and protein-tyrosine phosphatase dephosphorylates PGP to form phosphatidylglycerol (PG). Last, cardiolipin synthase catalyzes the synthesis of cardiolipin by transferring a phosphatidyl group from a second CDP-diacylglycerol to PG. It requires a divalent metal cation cofactor.

Reactions among these elements
1. Dihydroxyacetone phosphate + NADH => Glycerol 3-phosphate + NAD; catalyst: Glycerol-3-phosphate dehydrogenase [NAD(+)], cytoplasmic (Gpd1)
2. Anteisotridecanoyl-CoA + Glycerol 3-phosphate => Coenzyme A + LysoPA(a-13:0/0:0); catalyst: Glycerol-3-phosphate acyltransferase
3. LysoPA(a-13:0/0:0) + Anteisotridecanoyl-CoA => PA(a-13:0/a-13:0) + Coenzyme A; catalyst: 1-Acyl-sn-glycerol-3-phosphate acyltransferase epsilon
4. Cytidine triphosphate + PA(a-13:0/a-13:0) => Pyrophosphate + CDP-DG(a-13:0/a-13:0); catalyst: Phosphatidate cytidylyltransferase 2
5. CDP-DG(a-13:0/a-13:0) + Glycerol 3-phosphate => PGP(a-13:0/a-13:0) + Cytidine monophosphate; catalyst: CDP-diacylglycerol--glycerol-3-phosphate 3-phosphatidyltransferase, mitochondrial

Proteins
Glycerol-3-phosphate dehydrogenase [NAD(+)], cytoplasmic (Gpd1, P13707); Glycerol-3-phosphate dehydrogenase [NAD(+)], cytoplasmic (Gpd1, Q5DTS5); 1-Acyl-sn-glycerol-3-phosphate acyltransferase epsilon (Agpat5, Q9D1E8); 1-acyl-sn-glycerol-3-phosphate acyltransferase epsilon (Agpat5, Q8CGN6); Phosphatidate cytidylyltransferase 2 (Cds2, Q99L43); Phosphatidate cytidylyltransferase 2 (Cds2, Q6NSU1); CDP-diacylglycerol--glycerol-3-phosphate 3-phosphatidyltransferase, mitochondrial (Pgs1, Q8BHF7); CDP-diacylglycerol--glycerol-3-phosphate 3-phosphatidyltransferase, mitochondrial (Pgs1, Q8R4R7); Phosphatidylglycerophosphatase and protein-tyrosine phosphatase 1 (Ptpmt1, Q66GT5); Phosphatidylglycerophosphatase and protein-tyrosine phosphatase 1 (Ptpmt1, Q9D622); Glycerol-3-phosphate acyltransferase; Cardiolipin synthase

Genes in the diagram
Gpam, Crls1

Metabolites
Anteisotridecanoyl-CoA; CDP-DG(a-13:0/a-13:0); CDP-DG(i-13:0/i-19:0); Coenzyme A; Cytidine monophosphate; Cytidine triphosphate; Dihydroxyacetone phosphate; Glycerol 3-phosphate; Hydrogen Ion; LysoPA(a-13:0/0:0); NAD; NADH; PA(a-13:0/a-13:0); PG(16:0/16:0); PGP(a-13:0/a-13:0); Phosphate; Pyrophosphate; Water

References
PMID 3027100, PMID 3755721, PMID 3015943, PMID 1721057, PMID 16682971, PMID 16141072